One subsystem of SRR9274879.asm1 (Gibbons-Lab/2021_microbiome_course_data), a genome-scale metabolic model of an organism or community that the file does not name: 3 reactions and 2 genes.
The model file names no subsystems; reactions are grouped by the subsystem or pathway that their identifiers have in BiGG, VMH, KEGG or MetaCyc, so a group may be only a fragment of its pathway.

1. Myo Inositol 1 phosphate synthase, EC 5.5.1.4
   D-Glucose 6-phosphate => 1D-myo-Inositol 1-phosphate  (cytosol)
   Genes: k141_89_8

2. 1D-myo-inositol-3-phosphate lyase (isomerizing), EC 5.5.1.4
   D-Glucose 6-phosphate <=> 1D-myo-Inositol 3-phosphate  (cytosol)
   Genes: k141_89_8

3. 1D-myo-Inositol 3-phosphate phosphohydrolase, EC 3.1.3.25
   H2O + 1D-myo-Inositol 3-phosphate => Myo-Inositol + Phosphate  (cytosol)
   Genes: k141_26_8

Subsystem: Inositol phosphate metabolism